Pathway: Nucleotide metabolism - Treponema pallidum subsp. pallidum Nichols
KEGG pathway tpa01232
Organism: Treponema pallidum subsp. pallidum Nichols (Prokaryotes > Bacteria > Spirochaetota > Treponema)
Projected from a reference pathway through KEGG orthologs, so not all of it need apply to this organism.
Class: Pathway map

Deoxyribonucleotide biosynthesis, ADP/GDP/CDP/UDP => dATP/dGTP/dCTP/dUTP (module M00053, complete in this genome):
1. ADP => dADP. dADP + Thioredoxin disulfide + H2O <=> Thioredoxin + ADP (R02017, EC 1.17.4.1). Catalysed by ribonucleoside-diphosphate reductase alpha chain: TP_1008; ribonucleoside-diphosphate reductase beta chain: TP_0053.
2. dADP <=> dATP. ATP + dADP <=> ADP + dATP (R01137, EC 2.7.4.6). Catalysed by nucleoside-diphosphate kinase: TP_1010.
3. New starting compound: GDP => dGDP. dGDP + Thioredoxin disulfide + H2O <=> GDP + Thioredoxin (R02019, EC 1.17.4.1). Catalysed by ribonucleoside-diphosphate reductase alpha chain: TP_1008; ribonucleoside-diphosphate reductase beta chain: TP_0053.
4. dGDP <=> dGTP. ATP + dGDP <=> ADP + dGTP (R01857, EC 2.7.4.6). Catalysed by nucleoside-diphosphate kinase: TP_1010.
5. New starting compound: CDP => dCDP. dCDP + Thioredoxin disulfide + H2O <=> Thioredoxin + CDP (R02024, EC 1.17.4.1). Catalysed by ribonucleoside-diphosphate reductase alpha chain: TP_1008; ribonucleoside-diphosphate reductase beta chain: TP_0053.
6. dCDP <=> dCTP. ATP + dCDP <=> ADP + dCTP (R02326, EC 2.7.4.6). Catalysed by nucleoside-diphosphate kinase: TP_1010.
7. New starting compound: UDP <=> dUDP. dUDP + Thioredoxin disulfide + H2O <=> Thioredoxin + UDP (R02018, EC 1.17.4.1). Catalysed by ribonucleoside-diphosphate reductase alpha chain: TP_1008; ribonucleoside-diphosphate reductase beta chain: TP_0053.
8. dUDP <=> dUTP. ATP + dUDP <=> ADP + dUTP (R02331, EC 2.7.4.6). Catalysed by nucleoside-diphosphate kinase: TP_1010.

Pyrimidine deoxyribonucleotide biosynthesis, UDP => dTTP (module M00938, complete in this genome):
1. UDP <=> dUDP. Reaction R02018 (TP_1008, TP_0053), as in step 7 of module M00053.
2. dUDP <=> dUTP. Reaction R02331 (TP_1010), as in step 8 of module M00053.
3. dUTP => dUMP. dUTP + H2O <=> dUMP + Diphosphate (R02100, EC 3.6.1.23). Catalysed by dUTP diphosphatase: TP_0885.
4. dUMP => dTMP. 5,10-Methylenetetrahydrofolate + dUMP + NADPH + H+ <=> Tetrahydrofolate + dTMP + NADP+ (R06613, EC 2.1.1.148). Catalysed by thymidylate synthase (FAD): TP_1007.
5. dTMP => dTDP. ATP + dTMP <=> ADP + dTDP (R02094, EC 2.7.4.9). Catalysed by dTMP kinase: TP_0354.
6. dTDP <=> dTTP. ATP + dTDP <=> ADP + dTTP (R02093, EC 2.7.4.6). Catalysed by nucleoside-diphosphate kinase: TP_1010.

Pyrimidine ribonucleotide biosynthesis, UMP => UDP/UTP,CDP/CTP (module M00052, complete in this genome):
1. UMP <=> UDP. ATP + UMP <=> ADP + UDP (R00158, EC 2.7.4.22). Catalysed by uridylate kinase: TP_0099.
2. UDP <=> UTP. ATP + UDP <=> ADP + UTP (R00156, EC 2.7.4.6). Catalysed by nucleoside-diphosphate kinase: TP_1010.
3. UTP => CTP. ATP + UTP + Ammonia <=> ADP + Orthophosphate + CTP (R00571, EC 6.3.4.2). Catalysed by CTP synthase: TP_0305. Alternatively: ATP + UTP + L-Glutamine + H2O <=> ADP + Orthophosphate + CTP + L-Glutamate (R00573, EC 6.3.4.2). Catalysed by CTP synthase: TP_0305.
4. CTP <=> CDP. ATP + CDP <=> ADP + CTP (R00570, EC 2.7.4.6). Catalysed by nucleoside-diphosphate kinase: TP_1010.

Adenine ribonucleotide biosynthesis, IMP => ADP,ATP (module M00049, partly present):
1. IMP => N6-(1,2-Dicarboxyethyl)-AMP. Reaction R01135. No gene is listed for this step.
2. N6-(1,2-Dicarboxyethyl)-AMP => AMP. Reaction R01083. No gene is listed for this step.
3. AMP <=> ADP. ATP + AMP <=> 2 ADP (R00127, EC 2.7.4.3). Catalysed by adenylate kinase: TP_0595.
4. ADP <=> ATP. ATP + NDP <=> ADP + Nucleoside triphosphate (R00331, EC 2.7.4.6). Catalysed by nucleoside-diphosphate kinase: TP_1010.

Guanine ribonucleotide degradation, GMP => Urate (module M00959, partly present):
1. GMP => Guanosine. GMP + H2O <=> Guanosine + Orthophosphate (R01227, EC 3.1.3.5). Catalysed by 5'/3'-nucleotidase: TP_0419; 5'-nucleotidase / UDP-sugar diphosphatase: TP_0104.
2. Guanosine <=> Guanine. Guanosine + Orthophosphate <=> Guanine + alpha-D-Ribose 1-phosphate (R02147, EC 2.4.2.1). Catalysed by purine-nucleoside phosphorylase: TP_0734.
3. Guanine => Xanthine. Reaction R01676. No gene is listed for this step.
4. Xanthine => Urate. Reaction R02103 or R02107. No gene is listed for this step.

Further reactions:
IMP => Inosine. IMP + H2O <=> Inosine + Orthophosphate (R01126, EC 3.1.3.5). Catalysed by 5'/3'-nucleotidase: TP_0419; 5'-nucleotidase / UDP-sugar diphosphatase: TP_0104.
AMP => Adenosine. AMP + H2O <=> Adenosine + Orthophosphate (R00183, EC 3.1.3.5). Catalysed by 5'/3'-nucleotidase: TP_0419; 5'-nucleotidase / UDP-sugar diphosphatase: TP_0104.
Inosine <=> Hypoxanthine. Inosine + Orthophosphate <=> Hypoxanthine + alpha-D-Ribose 1-phosphate (R01863, EC 2.4.2.1). Catalysed by purine-nucleoside phosphorylase: TP_0734.
GDP <=> GTP. ATP + GDP <=> ADP + GTP (R00330, EC 2.7.4.6). Catalysed by nucleoside-diphosphate kinase: TP_1010.
Adenine <=> AMP. AMP + Diphosphate <=> Adenine + 5-Phospho-alpha-D-ribose 1-diphosphate (R00190, EC 2.4.2.7). Catalysed by adenine phosphoribosyltransferase: TP_1039.
dGMP => Deoxyguanosine. dGMP + H2O <=> Deoxyguanosine + Orthophosphate (R01968, EC 3.1.3.5). Catalysed by 5'/3'-nucleotidase: TP_0419; 5'-nucleotidase / UDP-sugar diphosphatase: TP_0104.
Deoxyguanosine <=> Guanine. Deoxyguanosine + Orthophosphate <=> Guanine + 2-Deoxy-D-ribose 1-phosphate (R01969, EC 2.4.2.1). Catalysed by purine-nucleoside phosphorylase: TP_0734.
Uracil => UMP. UMP + Diphosphate <=> Uracil + 5-Phospho-alpha-D-ribose 1-diphosphate (R00966, EC 2.4.2.9). Catalysed by uracil phosphoribosyltransferase: TP_0448.
UMP => Uridine. UMP + H2O <=> Uridine + Orthophosphate (R00963, EC 3.1.3.5). Catalysed by 5'/3'-nucleotidase: TP_0419; 5'-nucleotidase / UDP-sugar diphosphatase: TP_0104.
Uridine => UMP. ATP + Uridine <=> ADP + UMP (R00964, EC 2.7.1.48). Catalysed by uridine kinase: TP_0667.
Uridine => UMP. GTP + Uridine <=> GDP + UMP (R00968, EC 2.7.1.48). Catalysed by uridine kinase: TP_0667.
Uridine <=> Uracil. Uridine + Orthophosphate <=> Uracil + alpha-D-Ribose 1-phosphate (R01876, EC 2.4.2.3). Catalysed by uridine phosphorylase: TP_1027.
CMP => Cytidine. CMP + H2O <=> Cytidine + Orthophosphate (R00511, EC 3.1.3.5). Catalysed by 5'/3'-nucleotidase: TP_0419; 5'-nucleotidase / UDP-sugar diphosphatase: TP_0104.
Cytidine => CMP. ATP + Cytidine <=> ADP + CMP (R00513, EC 2.7.1.48). Catalysed by uridine kinase: TP_0667.
CMP <=> CDP. ATP + CMP <=> ADP + CDP (R00512, EC 2.7.4.25). Catalysed by CMP/dCMP kinase: TP_0342.
Cytidine => CMP. GTP + Cytidine <=> GDP + CMP (R00517, EC 2.7.1.48). Catalysed by uridine kinase: TP_0667.
dCMP => dUMP. dCMP + H2O <=> dUMP + Ammonia (R01663, EC 3.5.4.12). Catalysed by dCMP deaminase: TP_0274.
dUMP => dUDP. ATP + dUMP <=> ADP + dUDP (R02098, EC 2.7.4.9). Catalysed by dTMP kinase: TP_0354.
dUMP => Deoxyuridine. dUMP + H2O <=> Deoxyuridine + Orthophosphate (R02102, EC 3.1.3.5). Catalysed by 5'/3'-nucleotidase: TP_0419; 5'-nucleotidase / UDP-sugar diphosphatase: TP_0104.
dCMP => Deoxycytidine. dCMP + H2O <=> Deoxycytidine + Orthophosphate (R01664, EC 3.1.3.5). Catalysed by 5'/3'-nucleotidase: TP_0419; 5'-nucleotidase / UDP-sugar diphosphatase: TP_0104.
dCMP <=> dCDP. ATP + dCMP <=> ADP + dCDP (R01665, EC 2.7.4.25). Catalysed by CMP/dCMP kinase: TP_0342.
dTMP => Thymidine. dTMP + H2O <=> Thymidine + Orthophosphate (R01569, EC 3.1.3.5). Catalysed by 5'/3'-nucleotidase: TP_0419; 5'-nucleotidase / UDP-sugar diphosphatase: TP_0104.
Adenosine <=> Adenine. Adenosine + Orthophosphate <=> Adenine + alpha-D-Ribose 1-phosphate (R01561, EC 2.4.2.1). Catalysed by purine-nucleoside phosphorylase: TP_0734.
Xanthosine 5'-phosphate => Xanthosine. Xanthosine 5'-phosphate + H2O <=> Xanthosine + Orthophosphate (R02719, EC 3.1.3.5). Catalysed by 5'/3'-nucleotidase: TP_0419; 5'-nucleotidase / UDP-sugar diphosphatase: TP_0104.
Xanthosine <=> Xanthine. Xanthosine + Orthophosphate <=> Xanthine + alpha-D-Ribose 1-phosphate (R02297, EC 2.4.2.1). Catalysed by purine-nucleoside phosphorylase: TP_0734.
XTP => Xanthosine 5'-phosphate. XTP + H2O <=> Xanthosine 5'-phosphate + Diphosphate (R02720, EC 3.6.1.66). Catalysed by XTP/dITP diphosphohydrolase: TP_0438.
dIDP <=> dITP. ATP + dIDP <=> ADP + dITP (R03530, EC 2.7.4.6). Catalysed by nucleoside-diphosphate kinase: TP_1010.
dITP => 2'-Deoxyinosine 5'-phosphate. dITP + H2O <=> 2'-Deoxyinosine 5'-phosphate + Diphosphate (R03531, EC 3.6.1.66). Catalysed by XTP/dITP diphosphohydrolase: TP_0438.
2'-Deoxyinosine 5'-phosphate => Deoxyinosine. 2'-Deoxyinosine 5'-phosphate + H2O <=> Deoxyinosine + Orthophosphate (R12958, EC 3.1.3.5). Catalysed by 5'/3'-nucleotidase: TP_0419; 5'-nucleotidase / UDP-sugar diphosphatase: TP_0104.
Deoxyinosine <=> Hypoxanthine. Deoxyinosine + Orthophosphate <=> Hypoxanthine + 2-Deoxy-D-ribose 1-phosphate (R02748, EC 2.4.2.1). Catalysed by purine-nucleoside phosphorylase: TP_0734.
IDP <=> ITP. ATP + IDP <=> ADP + ITP (R00722, EC 2.7.4.6). Catalysed by nucleoside-diphosphate kinase: TP_1010.
dAMP <=> dADP. ATP + dAMP <=> ADP + dADP (R01547, EC 2.7.4.3). Catalysed by adenylate kinase: TP_0595.
dAMP => Deoxyadenosine. dAMP + H2O <=> Deoxyadenosine + Orthophosphate (R02088, EC 3.1.3.5). Catalysed by 5'/3'-nucleotidase: TP_0419; 5'-nucleotidase / UDP-sugar diphosphatase: TP_0104.
Deoxyadenosine <=> Adenine. Deoxyadenosine + Orthophosphate <=> Adenine + 2-Deoxy-D-ribose 1-phosphate (R02557, EC 2.4.2.1). Catalysed by purine-nucleoside phosphorylase: TP_0734.

Modules complete in this genome:
Pyrimidine ribonucleotide biosynthesis, UMP => UDP/UTP,CDP/CTP (M00052)
Deoxyribonucleotide biosynthesis, ADP/GDP/CDP/UDP => dATP/dGTP/dCTP/dUTP (M00053)
Pyrimidine deoxyribonucleotide biosynthesis, UDP => dTTP (M00938)
